One subsystem of AGORA2 Escherichia coli P0304777 7, a genome-scale metabolic model of Escherichia coli P0304777 7, version 2.01: 18 reactions and 23 genes.

1. D-Fructose 1-Phosphate D-Glyceraldehyde-3-Phosphate-Lyase, EC 4.1.2.13
   D-Fructose 1-phosphate ⇌ Dihydroxyacetone phosphate + D-Glyceraldehyde  (cytosol)
   Genes: ECP03047777_RS01555 or ECP03047777_RS09050
   Rhea 30854; KEGG R02568; MetaNetX MNXR99460

2. L-fuculose 1-phosphate aldolase, EC 4.1.2.17
   L-Fuculose 1-phosphate ⇌ Dihydroxyacetone phosphate + (S)-lactaldehyde  (cytosol)
   Genes: ECP03047777_RS09690
   MetaNetX MNXR82812

3. Rhamnulose-1-phosphate aldolase, EC 4.1.2.19
   L-Rhamnulose 1-phosphate ⇌ Dihydroxyacetone phosphate + (S)-lactaldehyde  (cytosol)
   Genes: ECP03047777_RS04245
   MetaNetX MNXR84117

4. L-fucose isomerase, EC 5.3.1.25
   L-fucose ⇌ L-fuculose  (cytosol)
   Genes: ECP03047777_RS09680
   MetaNetX MNXR2192

5. L-fuculokinase, EC 2.7.1.51
   ATP + L-fuculose → ADP + L-Fuculose 1-phosphate + proton  (cytosol)
   Genes: ECP03047777_RS09675
   MetaNetX MNXR2193

6. Hexokinase (D-Mannose:ATP), EC 2.7.1.1, 2.7.1.7
   ATP + D-Mannose → ADP + proton + D-Mannose 6-phosphate  (cytosol)
   Rhea 11031; KEGG R01326; MetaNetX MNXR95795

7. Mannose-6-Phosphate Isomerase, EC 5.3.1.8
   D-Mannose 6-phosphate ⇌ D-Fructose 6-phosphate  (cytosol)
   Genes: ECP03047777_RS13405 or ECP03047777_RS13420 or ECP03047777_RS15610 or ECP03047777_RS13885 or ECP03047777_RS00380
   KEGG R01819; MetaNetX MNXR101382

8. mannitol-1-phosphate 5-dehydrogenase, EC 1.1.1.17
   D-Mannitol 1-phosphate + Nicotinamide adenine dinucleotide ⇌ D-Fructose 6-phosphate + proton + Nicotinamide adenine dinucleotide - reduced  (cytosol)
   Genes: ECP03047777_RS05930
   MetaNetX MNXR83262

9. sorbitol-6-phosphate dehydrogenase, EC 1.1.1.140
   Nicotinamide adenine dinucleotide + D-Sorbitol 6-phosphate ⇌ D-Fructose 6-phosphate + proton + Nicotinamide adenine dinucleotide - reduced  (cytosol)
   Genes: ECP03047777_RS03630 or ECP03047777_RS10230
   MetaNetX MNXR84172

10. Phosphomannomutase, EC 5.4.2.8
   D-Mannose 1-phosphate ⇌ D-Mannose 6-phosphate  (cytosol)
   Genes: ECP03047777_RS13890 or ECP03047777_RS13425
   Rhea 11143; KEGG R01818; MetaNetX MNXR101729

11. Mannose-1-Phosphate Guanylyltransferase (GDP), EC 2.7.7.22
   GDP + proton + D-Mannose 1-phosphate → GDP-alpha-D-mannose(2-) + hydrogenphosphate  (cytosol)
   Genes: ECP03047777_RS00380 or ECP03047777_RS13885 or ECP03047777_RS13405 or ECP03047777_RS13420
   Rhea 12908; KEGG R00883; MetaNetX MNXR101376

12. GDP-D-Mannose Dehydratase, EC 4.2.1.47
   GDP-alpha-D-mannose(2-) → GDP-4-dehydro-6-deoxy-alpha-D-mannose(2-) + Water  (cytosol)
   Genes: ECP03047777_RS13475 or ECP03047777_RS13400
   Rhea 23823; KEGG R00888; MetaNetX MNXR100377

13. Alpha-galactosidase (EC 3.2.1.22)
   Water + mannotriose (beta-1,4) ⇌ D-Galactose + Melibiose  (cytosol)
   Genes: ECP03047777_RS03145
   MetaNetX MNXR79744

14. L-rhamnose isomerase, EC 5.3.1.14
   L-Rhamnose ⇌ L-Rhamnulose  (cytosol)
   Genes: ECP03047777_RS04240
   MetaNetX MNXR4630

15. rhamnulokinase, EC 2.7.1.5
   ATP + L-Rhamnulose → ADP + proton + L-Rhamnulose 1-phosphate  (cytosol)
   Genes: ECP03047777_RS04235
   MetaNetX MNXR4631

16. L-sorbose 1-phosphate reductase, EC 1.1.1.-
   Nicotinamide adenine dinucleotide phosphate - reduced + L-Sorbose 1-phosphate ⇌ Nicotinamide adenine dinucleotide phosphate + D-Sorbitol 6-phosphate  (cytosol)
   Genes: ECP03047777_RS03655
   MetaNetX MNXR59462

17. xylose isomerase, EC 5.3.1.5
   D-glucose ⇌ D-Fructose  (cytosol)
   Genes: ECP03047777_RS06100
   MetaNetX MNXR93649

18. Hexokinase (D-Fructose:ATP), EC 2.7.1.1, 2.7.1.4
   ATP + D-Fructose → ADP + D-Fructose 6-phosphate + proton  (cytosol)
   KEGG R00867; MetaNetX MNXR100614

Genes: ECP03047777_RS01555, ECP03047777_RS09050, ECP03047777_RS09680, ECP03047777_RS09675, ECP03047777_RS09690, ECP03047777_RS13475, ECP03047777_RS13400, ECP03047777_RS05930, ECP03047777_RS00380, ECP03047777_RS13885, ECP03047777_RS13405, ECP03047777_RS13420, ECP03047777_RS15610, ECP03047777_RS03145, ECP03047777_RS13890, ECP03047777_RS13425, ECP03047777_RS04240, ECP03047777_RS04235, ECP03047777_RS04245, ECP03047777_RS03630, ECP03047777_RS10230, ECP03047777_RS03655, ECP03047777_RS06100

Subsystem: Fructose and mannose metabolism